# Cardiolipin Biosynthesis CL(a-13:0/i-18:0/a-15:0/a-15:0) (SMP0047229, PW048135)

Organism: Homo sapiens
Category: Disease

## Steps
1. NADH + Dihydroxyacetone phosphate + Hydrogen Ion => NAD + Glycerol 3-phosphate; catalyst: Glycerol-3-phosphate dehydrogenase [NAD(+)], cytoplasmic (GPD1)
2. Anteisotridecanoyl-CoA + Glycerol 3-phosphate => Coenzyme A + LPA(a-13:0/0:0); catalyst: Glycerol-3-phosphate acyltransferase 1, mitochondrial (GPAM)
3. Isooctadecanoyl-CoA + LPA(a-13:0/0:0) => Coenzyme A + PA(a-13:0/i-18:0); catalyst: 1-acyl-sn-glycerol-3-phosphate acyltransferase epsilon (AGPAT5)
4. Cytidine triphosphate + PA(a-13:0/i-18:0) => CDP-DG(a-13:0/i-18:0) + Pyrophosphate; catalyst: Phosphatidate cytidylyltransferase 2 (CDS2); EC 2.7.7.41
5. CDP-DG(a-13:0/i-18:0) + Glycerol 3-phosphate => Cytidine monophosphate + PGP(a-13:0/i-18:0); catalyst: CDP-diacylglycerol--glycerol-3-phosphate 3-phosphatidyltransferase, mitochondrial (PGS1); EC 2.7.8.5
6. Water + PGP(a-13:0/i-18:0) => PG(a-13:0/i-18:0) + Phosphate; catalyst: Phosphatidylglycerophosphatase and protein-tyrosine phosphatase 1 (PTPMT1)
7. PG(a-13:0/i-18:0) + CDP-DG(a-15:0/a-15:0) => Cytidine monophosphate + CL(a-13:0/i-18:0/a-15:0/a-15:0); catalyst: Cardiolipin synthase (CRLS1)

## Linked pathways
Glycolysis via Dihydroxyacetone phosphate

## Proteins
Phosphatidate cytidylyltransferase 2 (CDS2, O95674); Cardiolipin synthase (CRLS1, Q9UJA2); CDP-diacylglycerol--glycerol-3-phosphate 3-phosphatidyltransferase, mitochondrial (PGS1, Q32NB8); Glycerol-3-phosphate acyltransferase 1, mitochondrial (GPAM, Q9HCL2); Glycerol-3-phosphate dehydrogenase [NAD(+)], cytoplasmic (GPD1, P21695); Phosphatidylglycerophosphatase and protein-tyrosine phosphatase 1 (PTPMT1, Q8WUK0); 1-acyl-sn-glycerol-3-phosphate acyltransferase epsilon (AGPAT5, Q9NUQ2)

## Metabolites
Anteisotridecanoyl-CoA; CDP-DG(a-13:0/i-18:0); CDP-DG(a-15:0/a-15:0); CL(a-13:0/i-18:0/a-15:0/a-15:0); Coenzyme A; Cytidine monophosphate; Cytidine triphosphate; Dihydroxyacetone phosphate; Glycerol 3-phosphate; Hydrogen Ion; Isooctadecanoyl-CoA; LPA(a-13:0/0:0); NAD; NADH; PA(a-13:0/i-18:0); PG(a-13:0/i-18:0); PGP(a-13:0/i-18:0); Phosphate; Pyrophosphate; Water

## Summary
Cardiolipin (CL) is an important component of the inner mitochondrial membrane where it constitutes about 20% of the total lipid composition. It is essential for the optimal function of numerous enzymes that are involved in mitochondrial energy metabolism. (Wikipedia) Cardiolipin biosynthesis occurs mainly in the mitochondria, but there also exists an alternative synthesis route for CDP-diacylglycerol that takes place in the endoplasmic reticulum. This second route may supplement this pathway. All membrane-localized enzymes are coloured dark green in the image. First, dihydroxyacetone phosphate (or glycerone phosphate) from glycolysis is used by the cytosolic enzyme glycerol-3-phosphate dehydrogenase [NAD(+)] to synthesize sn-glycerol 3-phosphate. Second, the mitochondrial outer membrane enzyme glycerol-3-phosphate acyltransferase esterifies an acyl-group to the sn-1 position of sn-glycerol 3-phosphate to form 1-acyl-sn-glycerol 3-phosphate (lysophosphatidic acid or LPA). Third, the enzyme 1-acyl-sn-glycerol-3-phosphate acyltransferase converts LPA into phosphatidic acid (PA or 1,2-diacyl-sn-glycerol 3-phosphate) by esterifying an acyl-group to the sn-2 position of the glycerol backbone. PA is then transferred to the inner mitochondrial membrane to continue cardiolipin synthesis. Fourth, magnesium-dependent phosphatidate cytidylyltransferase catalyzes the conversion of PA into CDP-diacylglycerol. Fifth, CDP-diacylglycerol--glycerol-3-phosphate 3-phosphatidyltransferase synthesizes phosphatidylglycerophosphate (PGP). Sixth, phosphatidylglycerophosphatase and protein-tyrosine phosphatase dephosphorylates PGP to form phosphatidylglycerol (PG). Last, cardiolipin synthase catalyzes the synthesis of cardiolipin by transferring a phosphatidyl group from a second CDP-diacylglycerol to PG. It requires a divalent metal cation cofactor. Newly synthesized cardiolipins undergo remodeling, a process carried out by the enzyme tafazzin. A mutated tafazzin gene disrupts this post-synthetic remodeling and causes Barth syndrome (BTHS), an X-linked human disease (PMID: 16973164). BTHS patients seem to lack acyl specificity and consequently, many potential cardiolipin species can exist (PMID: 16226238).

## References
PMID 16678169, PMID 21173190, PMID 22409430, PMID 18238778, PMID 16460752, PMID 24549054, PMID 7772607, PMID 14702039, PMID 17974005